Path2Models BMID000000141430: Fructose and mannose metabolism
Organism: Natronomonas pharaonis (strain ATCC 35678 / DSM 2160)
14 reactions and 35 genes.
The model assigns no subsystems; reactions are grouped by the KEGG pathway of their KEGG reaction, so a group may be only a fragment of its pathway. Arrows are two-way because the pipeline did not curate directions.

1. D-fructose-1,6-bisphosphate D-glyceraldehyde-3-phosphate-lyase (glycerone-phosphate-forming) (MNXR2184_i), EC 4.1.2.13
   D-fructofuranose 1,6-bisphosphate(4-) <=> D-glyceraldehyde 3-phosphate + glycerone phosphate  (intracellular)
   Genes: NP_RS03980 or NP_RS07825 or MetaCyc_GJX0_815_MONOMER or MetaCyc_GJX0_1605_MONOMER

2. D-glyceraldehyde-3-phosphate aldose-ketose-isomerase (MNXR5115_i), EC 5.3.1.1
   glycerone phosphate <=> D-glyceraldehyde 3-phosphate  (intracellular)
   Genes: tpiA or NP_RS09180 or MetaCyc_GJX0_1109_MONOMER or MetaCyc_GJX0_1886_MONOMER

3. D-Fructose 1-phosphate D-glyceraldehyde-3-phosphate-lyase (MNXR2185_i), EC 4.1.2.13
   D-glyceraldehyde + glycerone phosphate <=> D-fructofuranose 1-phosphate(2-)  (intracellular)
   Genes: NP_RS03980 or NP_RS07825 or MetaCyc_GJX0_815_MONOMER or MetaCyc_GJX0_1605_MONOMER

4. D-Fructose-1,6-bisphosphate 1-phosphohydrolase (MNXR39683_i), EC 3.1.3.11
   H2O + D-fructofuranose 1,6-bisphosphate(4-) <=> beta-D-fructofuranose 6-phosphate(2-) + phosphate  (intracellular)
   Genes: NP_RS03975 or MetaCyc_GJX0_814_MONOMER or MetaCyc_GJX0_2126_MONOMER

5. ATP:D-fructose-6-phosphate 1-phosphotransferase (MNXR39694_i), EC 2.7.1.11
   H(+) + D-fructofuranose 1,6-bisphosphate(4-) + ADP <=> ATP + beta-D-fructofuranose 6-phosphate(2-)  (intracellular)
   Genes: NP_RS03975

6. diphosphate:D-fructose-6-phosphate 1-phosphotransferase (MNXR39690_i), EC 2.7.1.90
   H(+) + D-fructofuranose 1,6-bisphosphate(4-) + phosphate <=> diphosphate(3-) + beta-D-fructofuranose 6-phosphate(2-)  (intracellular)
   Genes: NP_RS03975

7. D-mannose-6-phosphate aldose-ketose-isomerase (MNXR35641_i), EC 5.3.1.8
   beta-D-fructofuranose 6-phosphate(2-) <=> D-mannopyranose 6-phosphate(2-)  (intracellular)

8. D-mannose 6-phosphate 1,6-phosphomutase (MNXR4351_i), EC 5.4.2.8
   alpha-D-mannose 1-phosphate(2-) <=> D-mannopyranose 6-phosphate(2-)  (intracellular)
   Genes: glmM or MetaCyc_GJX0_1784_MONOMER or MetaCyc_GJX0_2363_MONOMER or MetaCyc_GJX0_2371_MONOMER or MetaCyc_GJX0_2615_MONOMER

9. ATP:D-fructose 6-phosphotransferase (MNXR35952_i), EC 2.7.1.1, 2.7.1.4
   H(+) + ADP + beta-D-fructofuranose 6-phosphate(2-) <=> beta-D-fructofuranose + ATP  (intracellular)

10. D-Fructose 2-phosphate phosphatase (MNXR59198_i), EC 3.1.3.-
   H2O + beta-D-fructofuranose 2-phosphate(2-) <=> beta-D-fructofuranose + phosphate  (intracellular)
   Genes: NP_RS06845

11. GTP:alpha-D-mannose-1-phosphate guanylyltransferase (MNXR3412_i), EC 2.7.7.13
   H(+) + GTP + alpha-D-mannose 1-phosphate(2-) <=> diphosphate(3-) + GDP-alpha-D-mannose  (intracellular)
   Genes: NP_RS08815 or NP_RS11625 or MetaCyc_GJX0_2170_MONOMER

12. GDP:D-mannose-1-phosphate guanylyltransferase (MNXR55693_i), EC 2.7.7.22
   H(+) + GDP-alpha-D-mannose + phosphate <=> H(+) + GDP(2-) + alpha-D-mannose 1-phosphate(2-)  (intracellular)
   Genes: NP_RS08815 or NP_RS11625 or MetaCyc_GJX0_1256_MONOMER or MetaCyc_GJX0_1794_MONOMER or MetaCyc_GJX0_1811_MONOMER or MetaCyc_GJX0_2392_MONOMER

13. R03234 (MNXR59462_i), EC 1.1.1.-
   H(+) + NADPH + L-sorbose 1-phosphate <=> D-glucitol 6-phosphate + NADP(+)  (intracellular)
   Genes: NP_RS00635 or NP_RS01285 or NP_RS02910 or NP_RS03235 or NP_RS05485 or NP_RS08810 or NP_RS09140 or NP_RS10300 or NP_RS10590 or NP_RS11265 or NP_RS11730

14. R02438 (MNXR15054_i)
   L-rhamnofuranose <=> L-rhamnopyranose  (intracellular)